A KEGG organism pathway
Organism: Haemophilus influenzae 723 (Prokaryotes > Bacteria > other Gammaproteobacteria > Haemophilus)
Genes are placed on KEGG's reference pathway by orthology. The organism may not use every step.

Reaction sequence 1 (genes listed for only part of it):
1. D-Glucose 1-phosphate => UDP-glucose. UTP + D-Glucose 1-phosphate <=> Diphosphate + UDP-glucose (R00289, EC 2.7.7.9). Catalysed by UTP--glucose-1-phosphate uridylyltransferase: galU (NTHI723_00796).
2. UDP-glucose => Amylose. Reaction R00292. No gene is listed for this step.
3. From the substrate of step 1: D-Glucose 1-phosphate => ADP-glucose. ATP + D-Glucose 1-phosphate <=> Diphosphate + ADP-glucose (R00948, EC 2.7.7.27). Catalysed by glucose-1-phosphate adenylyltransferase: glgC (NTHI723_00221).
4. ADP-glucose => Amylose. ADP-glucose + Amylose <=> ADP + Amylose (R02421, EC 2.4.1.21). Catalysed by starch synthase: glgA (NTHI723_00220).
5. Amylose <=> Starch (R02110, EC 2.4.1.18). Catalysed by 1,4-alpha-glucan branching enzyme: glgB (NTHI723_00223).

Further reactions:
  Starch => D-Glucose 1-phosphate. Starch + Orthophosphate <=> Amylose + D-Glucose 1-phosphate (R02111, EC 2.4.1.1). Catalysed by glycogen phosphorylase: malP (NTHI723_00219); 4-alpha-glucanotransferase: malQ (NTHI723_00224); glycogen debranching enzyme: glgX (NTHI723_00222).
  D-Glucose 6-phosphate <=> D-Fructose 6-phosphate (R00771, EC 5.3.1.9). Catalysed by glucose-6-phosphate isomerase: pgi (NTHI723_01809).
  alpha,alpha-Trehalose => alpha,alpha'-Trehalose 6-phosphate. alpha,alpha-Trehalose + Protein N(pi)-phospho-L-histidine <=> alpha,alpha'-Trehalose 6-phosphate + Protein histidine (R02780, EC 2.7.1.201). Catalysed by sugar PTS system EIIA component: crr (NTHI723_01754).
  Maltose => Maltose 6'-phosphate. Protein N(pi)-phospho-L-histidine + Maltose <=> Protein histidine + Maltose 6'-phosphate (R04111, EC 2.7.1.208). Catalysed by sugar PTS system EIIA component: crr.
  Maltose => D-Glucose + Amylose. Amylose + n D-Glucose <=> n Maltose (R05196, EC 2.4.1.25). Catalysed by 4-alpha-glucanotransferase: malQ.

Name of this pathway: Starch and sucrose metabolism - Haemophilus influenzae 723
KEGG pathway hix00500
Class: Metabolism > Carbohydrate metabolism

Modules complete in this genome:
  Glycogen biosynthesis, glucose-1P => glycogen/starch (M00854)
